S94_minglc_871_04-11-2021 (andreas-wagner-uzh/community-assembly-2022): Arginine and proline metabolism
Organism: an organism or community that the file does not name
16 reactions.
The model file names no subsystems; reactions are grouped by the subsystem or pathway that their identifiers have in BiGG, VMH, KEGG or MetaCyc, so a group may be only a fragment of its pathway.

1. L-Arginine amidinohydrolase
   H2O + L-Arginine -> Ornithine + urea  (cytosol)

2. L-Ornithine:2-oxo-acid aminotransferase
   2-Oxoglutarate + Ornithine <-> L-Glutamate + glu5sa  (cytosol)

3. L-Glutamate 5-semialdehyde:NAD+ oxidoreductase
   H2O + NAD + glu5sa <-> NADH + L-Glutamate + H+  (cytosol)

4. L-Ornithine ammonia-lyase(cyclizing)
   Ornithine <-> NH3 + L-Proline  (cytosol)

5. cis-4-Hydroxy-D-proline:oxygen oxidoreductase (deaminating)
   O2 + cis-4-Hydroxy-D-proline -> H2O2 + 1-Pyrroline-4-hydroxy-2-carboxylate  (cytosol)

6. rxn05129
   Phosphocreatine -> Phosphate + Creatinine  (cytosol)

7. Creatinine amidohydrolase
   H2O + Creatinine <-> Creatine  (cytosol)

8. L-1-Pyrroline-3-hydroxy-5-carboxylate:NADP+ oxidoreductase
   2 H2O + NADP + 3-Hydroxy-L-1-pyrroline-5-carboxylate -> NADPH + H+ + (2S,4R)-2-amino-4-hydroxypentanedioate  (cytosol)

9. L-erythro-4-Hydroxyglutamate:2-oxoglutarate aminotransferase
   2-Oxoglutarate + (2S,4R)-2-amino-4-hydroxypentanedioate -> L-Glutamate + (2R)-2-hydroxy-4-oxopentanedioate  (cytosol)

10. D-4-Hydroxy-2-oxoglutarate glyoxylate-lyase
   (2R)-2-hydroxy-4-oxopentanedioate -> Pyruvate + glx  (cytosol)

11. 2-oxo-5-Guanidinopentanoate carboxy-lyase
   2-Oxo-5-guanidinopentanoate -> CO2 + 4-Guanidinobutanal  (cytosol)

12. 4-Guanidinobutanal:NAD+ 1-oxidoreductase
   H2O + NAD + 4-Guanidinobutanal -> NADH + H+ + 4-Guanidinobutanoate  (cytosol)

13. N2-succinyl-L-arginine iminohydrolase (decarboxylating)
   2 H2O + N2-Succinyl-L-arginine -> CO2 + 2 NH3 + N2-Succinyl-L-ornithine  (cytosol)

14. L-Arginine iminohydrolase
   H2O + L-Arginine <-> NH3 + citr-L  (cytosol)

15. N-Acetylputrescine:oxygen
   H2O + O2 + N-Acetylputrescine -> NH3 + H2O2 + N4-Acetylaminobutanal  (cytosol)

16. N2-Acetyl-L-ornithine amidohydrolase
   H2O + acorn -> Acetate + Ornithine  (cytosol)